Methane metabolism - Acinetobacter sp. LUNF3
KEGG pathway acif00680
Organism: Acinetobacter sp. LUNF3 (Prokaryotes > Bacteria > other Gammaproteobacteria > Acinetobacter)
Derived from the reference map by orthology, which does not show that the pathway is active here.
Only part of this genome's gene assignments is listed here.
Class: Metabolism > Energy metabolism

Serine biosynthesis, glycerate-3P => serine (module M00020, complete in this genome):
1. 3-Phospho-D-glycerate => 3-Phosphonooxypyruvate. 3-Phospho-D-glycerate + NAD+ <=> 3-Phosphonooxypyruvate + NADH + H+ (R01513, EC 1.1.1.95). Catalysed by D-3-phosphoglycerate dehydrogenase / 2-oxoglutarate reductase: serA (MN200_14455).
2. 3-Phosphonooxypyruvate => O-Phospho-L-serine. O-Phospho-L-serine + 2-Oxoglutarate <=> 3-Phosphonooxypyruvate + L-Glutamate (R04173, EC 2.6.1.52). Catalysed by phosphoserine aminotransferase: serC (MN200_11290).
3. O-Phospho-L-serine => L-Serine. O-Phospho-L-serine + H2O <=> L-Serine + Orthophosphate (R00582, EC 3.1.3.3). Catalysed by phosphoserine phosphatase: serB (MN200_15700); phosphoserine / homoserine phosphotransferase: thrH (MN200_04490).

Further reactions:
- Glycine => L-Serine. 5,10-Methylenetetrahydrofolate + Glycine + H2O <=> Tetrahydrofolate + L-Serine (R00945, EC 2.1.2.1). Catalysed by glycine hydroxymethyltransferase: MN200_11095.
- 2-Phospho-D-glycerate <=> Phosphoenolpyruvate. 2-Phospho-D-glycerate <=> Phosphoenolpyruvate + H2O (R00658, EC 4.2.1.11). Catalysed by enolase 1/2/3: eno (MN200_09595).
- Phosphoenolpyruvate => Oxaloacetate. Orthophosphate + Oxaloacetate <=> H2O + Phosphoenolpyruvate + CO2 (R00345, EC 4.1.1.31). Catalysed by phosphoenolpyruvate carboxylase: ppc (MN200_15880).
- Acetyl phosphate <=> Acetyl-CoA. Acetyl-CoA + Orthophosphate <=> CoA + Acetyl phosphate (R00230, EC 2.3.1.8). Catalysed by phosphate acetyltransferase: pta (MN200_02725).
- Glycerone phosphate <=> D-Fructose 1,6-bisphosphate. D-Fructose 1,6-bisphosphate <=> Glycerone phosphate + D-Glyceraldehyde 3-phosphate (R01068, EC 4.1.2.13). Catalysed by fructose-bisphosphate aldolase, class II: fba (MN200_07625).
- L-Serine => 5,10-Methylenetetrahydromethanopterin. L-Serine + 5,6,7,8-Tetrahydromethanopterin <=> 5,10-Methylenetetrahydromethanopterin + Glycine + H2O (R09099, EC 2.1.2.1). Catalysed by glycine hydroxymethyltransferase: MN200_11095.
- 2-Phospho-D-glycerate <=> 3-Phospho-D-glycerate (R01518, EC 5.4.2.12). Catalysed by 2,3-bisphosphoglycerate-independent phosphoglycerate mutase: gpmI (MN200_01335).
- S-Formylglutathione => Formate. S-Formylglutathione + H2O <=> Formate + Glutathione (R00527, EC 3.1.2.12). Catalysed by S-formylglutathione hydrolase: fghA (MN200_04255).

Modules complete in this genome:
- Serine biosynthesis, glycerate-3P => serine (M00020)
